One subsystem of Pseudomonas_putida_KT2440_SEED_model (yw595/SEED), a genome-scale metabolic model of Pseudomonas putida KT2440: 6 reactions and 3 genes.

reaction | equation | compartment | EC | gene rule | PMID
5,6-Dihydrouracil:NADP+ oxidoreductase | NADP + Hydrouracil <=> NADPH + H+ + Uracil | cytosol | 1.3.1.2 | peg.3995 | -
5,6-Dihydrothymine:NADP+ oxidoreductase | NADP + Dihydrothymine <=> NADPH + H+ + Thymine | cytosol | 1.3.1.2 | peg.3995 | -
5,6-Dihydrothymine amidohydrolase | H2O + Dihydrothymine <=> H+ + 3-Ureidoisobutyrate | cytosol | 3.5.2.2 | peg.5476 | -
3-Ureidoisobutyrate amidohydrolase | H2O + 2 H+ + 3-Ureidoisobutyrate => CO2 + NH3 + 3-Aminoisobutanoate | cytosol | 3.5.1.6 | peg.3992 | -
5,6-Dihydrouracil amidohydrolase | H2O + Hydrouracil => H+ + 3-Ureidopropanoate | cytosol | 3.5.2.2 | peg.5476 | -
N-Carbamoyl-beta-alanine amidohydrolase | H2O + 2 H+ + 3-Ureidopropanoate => CO2 + NH3 + beta-Alanine | cytosol | 3.5.1.6 | peg.3992 | -

Subsystem: Pyrimidine utilization